483.52 (emmamglass/PATHGENN): Carotenoid biosynthesis
Organism: Neisseria cinerea
8 reactions and 3 genes.
The model file names no subsystems; reactions are grouped by the subsystem or pathway that their identifiers have in BiGG, VMH, KEGG or MetaCyc, so a group may be only a fragment of its pathway.
The model names genes by KEGG entries, such as ncz:NCTC10294_00761. These are probably homologs, not this organism's own genes.

reaction | equation | compartment | EC | gene rule | PMID
rxn27520_c: Prephytoene-Diphosphate Synthase | 2 Geranylgeranyl diphosphate => PPi + H+ + Prephytoene diphosphate | cytosol | 2.5.1.32, 2.5.1.99 | ncz:NCTC10294_00761 or azo:azo1883 | -
rxn28890_c: Prephytoene-Diphosphate Synthase | Prephytoene diphosphate <=> 15-cis-Phytoene + PPi + H+ | cytosol | 2.5.1.32 | ncz:NCTC10294_00761 or azo:azo1883 | -
rxn28382_c: PSase | Prephytoene diphosphate <=> Phytoene + PPi + H+ | cytosol | 2.5.1.32 | ncz:NCTC10294_00761 or azo:azo1883 | -
rxn07352_c: S-Adenosyl-L-Methionine:Demethylspheroidene O-Methyltransferase | 3,4-Dehydrorhodopin + S-Adenosyl-L-methionine <=> Anhydrorhodovibrin + S-Adenosyl-homocysteine + H+ | cytosol | 2.1.1.-, 2.1.1.210 | suam:BOO69_19420 | -
rxn07355_c: S-Adenosyl-L-Methionine:Demethylspheroidene O-Methyltransferase | Hydroxyspirilloxanthin + S-Adenosyl-L-methionine <=> Spirilloxanthin + S-Adenosyl-homocysteine + H+ | cytosol | 2.1.1.-, 2.1.1.210 | suam:BOO69_19420 | -
rxn07358_c: S-Adenosyl-L-Methionine:Demethylspheroidene O-Methyltransferase | Rhodopin + S-Adenosyl-L-methionine <=> 3,4-Dihydroanhydrorhodovibrin + S-Adenosyl-homocysteine + H+ | cytosol | 2.1.1.210 | suam:BOO69_19420 | -
rxn07360_c: S-Adenosyl-L-Methionine:Demethylspheroidene O-Methyltransferase | 3',4'-Dihydrorhodovibrin + S-Adenosyl-L-methionine <=> 3,4,3',4'-Tetrahydrospirilloxanthin + S-Adenosyl-homocysteine + H+ | cytosol | 2.1.1.210 | suam:BOO69_19420 | -
rxn07366_c: S-Adenosyl-L-Methionine:Demethylspheroidene O-Methyltransferase | Demethylspheroidene + S-Adenosyl-L-methionine <=> Spheroidene + S-Adenosyl-homocysteine + H+ | cytosol | 2.1.1.210 | suam:BOO69_19420 | -

Genes: ncz:NCTC10294_00761, azo:azo1883, suam:BOO69_19420